# Cardiolipin Biosynthesis CL(8:0/15:0/16:0/i-21:0) (SMP0231690)

Organism: Homo sapiens
Category: Metabolite Pathway / Metabolic

## Summary
Cardiolipin (CL) is an important component of the inner mitochondrial membrane where it constitutes about 20% of the total lipid composition. It is essential for the optimal function of numerous enzymes that are involved in mitochondrial energy metabolism (Wikipedia). Cardiolipin biosynthesis occurs mainly in the mitochondria, but there also exists an alternative synthesis route for CDP-diacylglycerol that takes place in the endoplasmic reticulum. This second route may supplement this pathway. All membrane-localized enzymes are coloured dark green in the image. First, dihydroxyacetone phosphate (or glycerone phosphate) from glycolysis is used by the cytosolic enzyme glycerol-3-phosphate dehydrogenase [NAD(+)] to synthesize sn-glycerol 3-phosphate. Second, the mitochondrial outer membrane enzyme glycerol-3-phosphate acyltransferase esterifies an acyl-group to the sn-1 position of sn-glycerol 3-phosphate to form 1-acyl-sn-glycerol 3-phosphate (lysophosphatidic acid or LPA). Third, the enzyme 1-acyl-sn-glycerol-3-phosphate acyltransferase converts LPA into phosphatidic acid (PA or 1,2-diacyl-sn-glycerol 3-phosphate) by esterifying an acyl-group to the sn-2 position of the glycerol backbone. PA is then transferred to the inner mitochondrial membrane to continue cardiolipin synthesis. Fourth, magnesium-dependent phosphatidate cytidylyltransferase catalyzes the conversion of PA into CDP-diacylglycerol. Fifth, CDP-diacylglycerol--glycerol-3-phosphate 3-phosphatidyltransferase synthesizes phosphatidylglycerophosphate (PGP). Sixth, phosphatidylglycerophosphatase and protein-tyrosine phosphatase dephosphorylates PGP to form phosphatidylglycerol (PG). Last, cardiolipin synthase catalyzes the synthesis of cardiolipin by transferring a phosphatidyl group from a second CDP-diacylglycerol to PG. It requires a divalent metal cation cofactor.

## Reactions among these elements
1. Dihydroxyacetone phosphate + NADH => Glycerol 3-phosphate + NAD; catalyst: Glycerol-3-phosphate dehydrogenase [NAD(+)], cytoplasmic (GPD1)
2. Octanoyl-CoA + Glycerol 3-phosphate => Coenzyme A + LysoPA(8:0/0:0); catalyst: Glycerol-3-phosphate acyltransferase (GPAM)
3. LysoPA(8:0/0:0) + Pentadecanoyl-CoA => Coenzyme A + PA(8:0/15:0); catalyst: 1-Acyl-sn-glycerol-3-phosphate acyltransferase epsilon

## Proteins
Glycerol-3-phosphate dehydrogenase [NAD(+)], cytoplasmic (GPD1, P21695); 1-Acyl-sn-glycerol-3-phosphate acyltransferase epsilon (AGPAT5, Q9NUQ2); Phosphatidate cytidylyltransferase 2 (CDS2, O95674); CDP-diacylglycerol--glycerol-3-phosphate 3-phosphatidyltransferase, mitochondrial (PGS1, Q32NB8); Phosphatidylglycerophosphatase and protein-tyrosine phosphatase 1 (PTPMT1, Q8WUK0); Cardiolipin synthase (CRLS1, Q9UJA2); Glycerol-3-phosphate acyltransferase

## Genes in the diagram
GPAM

## Metabolites
Coenzyme A; Cytidine monophosphate; Cytidine triphosphate; Dihydroxyacetone phosphate; Glycerol 3-phosphate; Hydrogen Ion; LysoPA(8:0/0:0); NAD; NADH; Octanoyl-CoA; PA(8:0/15:0); Pentadecanoyl-CoA; PG(16:0/16:0); Phosphate; Pyrophosphate; Water

## References
PMID 16678169, PMID 21173190, PMID 22409430, PMID 16460752, PMID 24549054, PMID 7772607, PMID 14702039, PMID 17974005